One subsystem of KBase model GCF_000695095.2, a genome-scale metabolic model of Gemmatimonas phototrophica: 12 reactions and 7 genes.
The model file names no subsystems; reactions are grouped by the subsystem or pathway that their identifiers have in BiGG, VMH, KEGG or MetaCyc, so a group may be only a fragment of its pathway.

1. L-Tyrosine:2-oxoglutarate aminotransferase, EC 2.6.1.1, 2.6.1.5, 2.6.1.57
   2-Oxoglutarate + L-Tyrosine ⇌ L-Glutamate + p-hydroxyphenylpyruvate  (cytosol)
   Genes: (GEMMAAP_RS11170 and GEMMAAP_RS00290 and GEMMAAP_RS05485 and GEMMAAP_RS04765 and GEMMAAP_RS16100) or GEMMAAP_RS00290 or GEMMAAP_RS07100

2. 4-Hydroxyphenylpyruvate:oxygen oxidoreductase (hydroxylating,decarboxylating), EC 1.13.11.27
   O2 + p-hydroxyphenylpyruvate ⇌ CO2 + Homogentisate  (cytosol)
   Genes: GEMMAAP_RS11180

3. Chorismate hydroxymutase, EC 5.4.4.2, 5.4.99.6
   Chorismate → Isochorismate  (cytosol)

4. rxn03397_c0, EC 2.1.1.201
   S-Adenosyl-L-methionine + 2-Octaprenyl-6-methoxy-1,4-benzoquinone → S-Adenosyl-homocysteine + H+ + 2-Octaprenyl-3-methyl-6-methoxy-1,4-benzoquinone  (cytosol)

5. 2-Octaprenyl-3-methyl-6-methoxy-1,4-benzoquinone ,NADPH2:oxygen oxidoreductase, EC 1.14.13.-
   NADPH + O2 + H+ + 2-Octaprenyl-3-methyl-6-methoxy-1,4-benzoquinone → H2O + NADP + 2-Octaprenyl-3-methyl-5-hydroxy-6-methoxy-1,4-benzoquinone  (cytosol)

6. 3-demethylubiquinone-9 3-o-methyltransferase, EC 2.1.1.64
   S-Adenosyl-L-methionine + 2-Octaprenyl-3-methyl-5-hydroxy-6-methoxy-1,4-benzoquinone → S-Adenosyl-homocysteine + H+ + Ubiquinone-8  (cytosol)

7. (1R,6R)-6-hydroxy-2-succinylcyclohexa-2,4-diene-1-carboxylate hydrolyase (2-succinylbenzoate-forming), EC 4.2.1.113
   SHCHC → H2O + Succinylbenzoate  (cytosol)

8. O-Succinylbenzoate:CoA ligase (AMP-forming), EC 6.2.1.26
   ATP + CoA + Succinylbenzoate → PPi + AMP + H+ + Succinylbenzoyl-CoA  (cytosol)

9. O-Succinylbenzoyl-CoA 1,4-dihydroxy-2-naphthoate-lyase, EC 4.1.3.36
   Succinylbenzoyl-CoA → CoA + 1-4-Dihydroxy-2-naphthoate  (cytosol)

10. all-trans-octaprenyl-diphosphate:4-hydroxybenzoate 3-octaprenyltransferase, EC 2.5.1.-, 2.5.1.39
   4-Hydroxybenzoate + Farnesylfarnesylgeraniol → PPi + H+ + 3-Octaprenyl-4-hydroxybenzoate  (cytosol)

11. 3-octaprenyl-4-hydroxybenzoate carboxy-lyase, EC 4.1.1.-
   H+ + 3-Octaprenyl-4-hydroxybenzoate → CO2 + 2-Octaprenylphenol  (cytosol)

12. S-adenosyl-L-methionine:3-(all-trans-octaprenyl)benzene-1,2-diol 2-O-methyltransferase, EC 2.1.1.222
   S-Adenosyl-L-methionine + 2-Octaprenyl-6-hydroxyphenol → S-Adenosyl-homocysteine + H+ + 2-Octaprenyl-6-methoxyphenol  (cytosol)

Genes: GEMMAAP_RS11170, GEMMAAP_RS00290, GEMMAAP_RS05485, GEMMAAP_RS04765, GEMMAAP_RS16100, GEMMAAP_RS07100, GEMMAAP_RS11180

Subsystem: Ubiquinone and other terpenoid-quinone biosynthesis